Pathway: Metabolic pathways - Francisella tularensis subsp. novicida U112 (part 4 of 5)
KEGG pathway ftx01100
Organism: Francisella tularensis subsp. novicida U112 (Prokaryotes > Bacteria > other Gammaproteobacteria > Francisella)
Derived from the reference map by orthology, which does not show that the pathway is active here.

Further reactions
- Indoleglycerol phosphate <=> Indole. Indoleglycerol phosphate <=> Indole + D-Glyceraldehyde 3-phosphate (R02340, EC 4.2.1.20). Catalysed by tryptophan synthase alpha chain: trpA; tryptophan synthase beta chain: trpB.
- Acetate <=> Acetyl-CoA. ATP + Acetate + CoA <=> AMP + Diphosphate + Acetyl-CoA (R00235, EC 6.2.1.1). Catalysed by acetyl-CoA synthetase: acs (AW25_1291).
- 2-Oxo-3-hydroxy-4-phosphobutanoate <=> O-Phospho-4-hydroxy-L-threonine. O-Phospho-4-hydroxy-L-threonine + 2-Oxoglutarate <=> 2-Oxo-3-hydroxy-4-phosphobutanoate + L-Glutamate (R05085, EC 2.6.1.52). Catalysed by phosphoserine aminotransferase: AW25_1057.
- L-Lysine <=> Cadaverine. L-Lysine <=> Cadaverine + CO2 (R00462, EC 4.1.1.18). Catalysed by lysine decarboxylase: cadA (AW25_1525).
- Adenosine <=> Inosine. Adenosine + H2O <=> Inosine + Ammonia (R01560, EC 3.5.4.4). Catalysed by adenosine deaminase: AW25_1328; purine-nucleoside/S-methyl-5'-thioadenosine phosphorylase / adenosine deaminase: AW25_933.
- Inosine <=> Hypoxanthine. Inosine + Orthophosphate <=> Hypoxanthine + alpha-D-Ribose 1-phosphate (R01863, EC 2.4.2.1). Catalysed by purine-nucleoside phosphorylase: deoD; purine-nucleoside/S-methyl-5'-thioadenosine phosphorylase / adenosine deaminase: AW25_933.
- Thiamin monophosphate <=> Thiamine. Thiamin monophosphate + H2O <=> Thiamine + Orthophosphate (R02135, EC 3.1.3.100). Catalysed by ribosome biogenesis GTPase / thiamine phosphate phosphatase: rsgA (AW25_1455).
- Thiamine <=> Thiamin diphosphate. ATP + Thiamine <=> AMP + Thiamin diphosphate (R00619, EC 2.7.6.2). Catalysed by thiamine pyrophosphokinase: AW25_1363.
- UDP-N-acetyl-alpha-D-glucosamine <=> UDP-2-acetamido-4-dehydro-2,6-dideoxyglucose. UDP-N-acetyl-alpha-D-glucosamine <=> UDP-2-acetamido-4-dehydro-2,6-dideoxyglucose + H2O (R10266, EC 4.2.1.135). Catalysed by UDP-N-acetylglucosamine 4,6-dehydratase: AW25_570.
- S-Adenosyl-L-homocysteine <=> S-Ribosyl-L-homocysteine. S-Adenosyl-L-homocysteine + H2O <=> S-Ribosyl-L-homocysteine + Adenine (R00194, EC 3.2.2.9). Catalysed by adenosylhomocysteine/aminodeoxyfutalosine nucleosidase: mtnN.
- Ammonia <=> L-Glutamine. ATP + L-Glutamate + Ammonia <=> ADP + Orthophosphate + L-Glutamine (R00253, EC 6.3.1.2). Catalysed by glutamine synthetase: AW25_28.
- (2R)-3-Sulfolactate <=> 3-Sulfopyruvate. (2R)-3-Sulfolactate + NAD+ <=> 3-Sulfopyruvate + NADH + H+ (R07136, EC 1.1.1.37). Catalysed by malate dehydrogenase: mdh.
- Sedoheptulose 7-phosphate <=> D-glycero-beta-D-manno-Heptose 7-phosphate (R05645, EC 5.3.1.28). Catalysed by D-sedoheptulose 7-phosphate isomerase: gmhA (AW25_96).
- Acetoacetate <=> (R)-3-Hydroxybutanoate. (R)-3-Hydroxybutanoate + NAD+ <=> Acetoacetate + NADH + H+ (R01361, EC 1.1.1.30). Catalysed by 3-hydroxybutyrate dehydrogenase: AW25_1212.
- Acetoacetate <=> Acetone. Acetoacetate <=> Acetone + CO2 (R01366, EC 4.1.1.4). Catalysed by acetoacetate decarboxylase: AW25_1211.
- 6-Amino-6-deoxyfutalosine <=> Dehypoxanthine futalosine. 6-Amino-6-deoxyfutalosine + H2O <=> Dehypoxanthine futalosine + Adenine (R10668, EC 3.2.2.30). Catalysed by adenosylhomocysteine/aminodeoxyfutalosine nucleosidase: mtnN.
- L-Serine <=> Pyruvate. L-Serine <=> Pyruvate + Ammonia (R00220, EC 4.3.1.17). Catalysed by L-serine dehydratase: AW25_1271.
- 8-Amino-7-(carboxyamino)nonanoate <=> Dethiobiotin. 8-Amino-7-(carboxyamino)nonanoate + ATP <=> Dethiobiotin + ADP + Orthophosphate (R12934, EC 6.3.3.3). Catalysed by dethiobiotin synthetase: bioD.
- 1D-myo-Inositol 3-phosphate <=> myo-Inositol. 1D-myo-Inositol 3-phosphate + H2O <=> myo-Inositol + Orthophosphate (R01187, EC 3.1.3.25). Catalysed by myo-inositol-1(or 4)-monophosphatase: AW25_657.
- (S)-1-Pyrroline-5-carboxylate <=> L-Proline. L-Proline + NADP+ <=> (S)-1-Pyrroline-5-carboxylate + NADPH + H+ (R01251, EC 1.5.1.2). Catalysed by pyrroline-5-carboxylate reductase: proC (AW25_534).
- Sulfate <=> Adenylyl sulfate. ATP + Sulfate <=> Diphosphate + Adenylyl sulfate (R00529, EC 2.7.7.4). Catalysed by sulfate adenylyltransferase subunit 1: cysN (AW25_1090); sulfate adenylyltransferase subunit 2: cysD (AW25_1084).
- Adenylyl sulfate <=> 3'-Phosphoadenylyl sulfate. ATP + Adenylyl sulfate <=> ADP + 3'-Phosphoadenylyl sulfate (R00509, EC 2.7.1.25). Catalysed by adenylylsulfate kinase: cysC (AW25_1091).
- 1-Acyl-sn-glycerol 3-phosphate <=> Phosphatidate. Phosphatidate + CoA <=> 1-Acyl-sn-glycerol 3-phosphate + Acyl-CoA (R02241, EC 2.3.1.51). Catalysed by 1-acyl-sn-glycerol-3-phosphate acyltransferase: AW25_236, AW25_237.
- (S)-1-Pyrroline-5-carboxylate <=> L-Proline. L-Proline + NAD+ <=> (S)-1-Pyrroline-5-carboxylate + NADH + H+ (R01248, EC 1.5.1.2). Catalysed by pyrroline-5-carboxylate reductase: proC.
- Sedoheptulose 7-phosphate <=> D-glycero-alpha-D-manno-Heptose 7-phosphate (R09769, EC 5.3.1.28). Catalysed by D-sedoheptulose 7-phosphate isomerase: gmhA.
- 1,6-Anhydro-N-acetyl-beta-muramate <=> N-Acetylmuramic acid 6-phosphate. ATP + 1,6-Anhydro-N-acetyl-beta-muramate + H2O <=> ADP + N-Acetylmuramic acid 6-phosphate (R12755, EC 2.7.1.170). Catalysed by anhydro-N-acetylmuramic acid kinase: AW25_678.
- Fe-coproporphyrin III <=> Heme. Fe-coproporphyrin III + 2 S-Adenosyl-L-methionine <=> Heme + 2 CO2 + 2 5'-Deoxyadenosine + 2 L-Methionine (R12002, EC 1.3.98.6). Catalysed by AdoMet-dependent heme synthase: AW25_1260.
- L-Arogenate <=> L-Phenylalanine. L-Arogenate <=> L-Phenylalanine + H2O + CO2 (R00691, EC 4.2.1.51, 4.2.1.91). Catalysed by cyclohexadienyl dehydratase: AW25_9; prephenate dehydratase: pheA.
- Hexadecanoic acid <=> Palmitoyl-CoA. ATP + Hexadecanoic acid + CoA <=> AMP + Palmitoyl-CoA + Diphosphate (R01280, EC 6.2.1.3). Catalysed by long-chain-fatty-acid---CoA ligase: AW25_565, AW25_732.
- Ubiquinone + NADH + H+ => Ubiquinol + NAD+. Ubiquinone + NADH + H+ + 4 H+ <=> Ubiquinol + NAD+ + 4 H+ (R11945, EC 7.1.1.2). Catalysed by NADH-quinone oxidoreductase subunit A: AW25_308; NADH-quinone oxidoreductase subunit B: AW25_309; NADH-quinone oxidoreductase subunit C: nuoC (AW25_310); NADH-quinone oxidoreductase subunit D: nuoD (AW25_311); NADH-quinone oxidoreductase subunit E: nuoE (AW25_312); NADH-quinone oxidoreductase subunit F: nuoF (AW25_313); NADH-quinone oxidoreductase subunit G: nuoG (AW25_314); NADH-quinone oxidoreductase subunit H: AW25_315; NADH-quinone oxidoreductase subunit I: AW25_316; NADH-quinone oxidoreductase subunit J: AW25_317; NADH-quinone oxidoreductase subunit K: AW25_318; NADH-quinone oxidoreductase subunit L: AW25_319; NADH-quinone oxidoreductase subunit M: AW25_320; NADH-quinone oxidoreductase subunit N: AW25_321.
- D-Ribose 5-phosphate <=> 5-Phospho-alpha-D-ribose 1-diphosphate. ATP + D-Ribose 5-phosphate <=> AMP + 5-Phospho-alpha-D-ribose 1-diphosphate (R01049, EC 2.7.6.1). Catalysed by ribose-phosphate pyrophosphokinase: prs (AW25_1001).
- D-Ribose 5-phosphate + D-Glyceraldehyde 3-phosphate + L-Glutamine <=> Pyridoxal phosphate. D-Ribose 5-phosphate + D-Glyceraldehyde 3-phosphate + L-Glutamine <=> Pyridoxal phosphate + L-Glutamate + 3 H2O + Orthophosphate (R10089, EC 4.3.3.6). Catalysed by pyridoxal 5'-phosphate synthase pdxS subunit: AW25_1427; pyridoxal 5'-phosphate synthase pdxT subunit: pdxT (AW25_1426).
- 2-Oxoadipate <=> Glutaryl-CoA. 2-Oxoadipate + CoA + NAD+ <=> Glutaryl-CoA + CO2 + NADH + H+ (R01933, EC 1.2.1.-). Catalysed by dihydrolipoyl dehydrogenase: lpdA; 2-oxoglutarate dehydrogenase E2 component (dihydrolipoamide succinyltransferase): sucB.
- Malonyl-[acyl-carrier protein] + Hexadecanoyl-[acp] <=> 3-Oxostearoyl-[acp]. Hexadecanoyl-[acp] + Malonyl-[acyl-carrier protein] <=> 3-Oxostearoyl-[acp] + Acyl-carrier protein + CO2 (R07762, EC 2.3.1.179). Catalysed by 3-oxoacyl-[acyl-carrier-protein] synthase II: fabF.
- 3-Oxostearoyl-[acp] <=> (3R)-3-Hydroxyoctadecanoyl-[acyl-carrier protein]. 3-Oxostearoyl-[acp] + NADPH + H+ <=> (3R)-3-Hydroxyoctadecanoyl-[acyl-carrier protein] + NADP+ (R07763, EC 1.1.1.100). Catalysed by 3-oxoacyl-[acyl-carrier protein] reductase: fabG.
- (3R)-3-Hydroxyoctadecanoyl-[acyl-carrier protein] <=> (2E)-Octadecenoyl-[acp]. (3R)-3-Hydroxyoctadecanoyl-[acyl-carrier protein] <=> (2E)-Octadecenoyl-[acp] + H2O (R07764, EC 2.3.1.-, 4.2.1.-). Catalysed by 3-hydroxyacyl-[acyl-carrier-protein] dehydratase: fabZ.
- (2E)-Octadecenoyl-[acp] <=> Octadecanoyl-[acyl-carrier protein]. (2E)-Octadecenoyl-[acp] + NADH + H+ <=> Octadecanoyl-[acyl-carrier protein] + NAD+ (R07765, EC 1.3.1.9). Catalysed by enoyl-[acyl-carrier protein] reductase I: fabI.
- Octanoic acid <=> [Lipoyl-carrier protein E2]-N6-octanoyl-L-lysine. ATP + Octanoic acid + Lipoyl-carrier protein E2 <=> [Lipoyl-carrier protein E2]-N6-octanoyl-L-lysine + AMP + Diphosphate (R12429, EC 6.3.1.20). Catalysed by lipoate---protein ligase: AW25_1017.
- Retinol <=> Retinal. Retinol + NAD+ <=> Retinal + NADH + H+ (R02124, EC 1.1.1.1). Catalysed by S-(hydroxymethyl)glutathione dehydrogenase / alcohol dehydrogenase: AW25_1625.
- CoA <=> Acyl-carrier protein. CoA + Apo-[acyl-carrier protein] <=> Adenosine 3',5'-bisphosphate + Acyl-carrier protein (R01625, EC 2.7.8.-). Catalysed by 4'-phosphopantetheinyl transferase: AW25_286.
- Propanoyl-CoA <=> Propanoyl phosphate. Propanoyl-CoA + Orthophosphate <=> Propanoyl phosphate + CoA (R00921, EC 2.3.1.8). Catalysed by phosphate acetyltransferase: pta.
- Propanoyl-CoA <=> 2-Methylacetoacetyl-CoA. Propanoyl-CoA + Acetyl-CoA <=> CoA + 2-Methylacetoacetyl-CoA (R00927, EC 2.3.1.16). Catalysed by acetyl-CoA acyltransferase: AW25_562.
- L-Glutamate <=> L-Glutamine. L-Glutamine + H2O <=> L-Glutamate + Ammonia (R00256, EC 3.5.1.2, 6.3.5.5). Catalysed by glutaminase: glsA (AW25_29); carbamoyl-phosphate synthase large subunit: carB; carbamoyl-phosphate synthase small subunit: carA.
- 2-Oxoglutaramate <=> 2-Oxoglutarate. 2-Oxoglutaramate + H2O <=> 2-Oxoglutarate + Ammonia (R00269, EC 3.5.1.3). Catalysed by omega-amidase: AW25_618.
- L-Glutamate <=> D-Glutamate (R00260, EC 5.1.1.3). Catalysed by glutamate racemase: murI (AW25_833).
- L-Glutamate <=> (S)-1-Pyrroline-5-carboxylate. (S)-1-Pyrroline-5-carboxylate + NAD+ + 2 H2O <=> L-Glutamate + NADH + H+ (R00707, EC 1.2.1.88). Catalysed by RHH-type transcriptional regulator, proline utilization regulon repressor / proline dehydrogenase / delta 1-pyrroline-5-carboxylate dehydrogenase: AW25_877.
- (4R)-4-Hydroxy-2-oxoglutarate <=> L-erythro-4-Hydroxyglutamate. L-erythro-4-Hydroxyglutamate + 2-Oxoglutarate <=> (4R)-4-Hydroxy-2-oxoglutarate + L-Glutamate (R05052, EC 2.6.1.1). Catalysed by aspartate aminotransferase: AW25_1624, AW25_262, AW25_861.
- L-erythro-4-Hydroxyglutamate <=> L-1-Pyrroline-3-hydroxy-5-carboxylate. L-1-Pyrroline-3-hydroxy-5-carboxylate + NAD+ + 2 H2O <=> L-erythro-4-Hydroxyglutamate + NADH + H+ (R04444, EC 1.2.1.88). Catalysed by RHH-type transcriptional regulator, proline utilization regulon repressor / proline dehydrogenase / delta 1-pyrroline-5-carboxylate dehydrogenase: AW25_877.
- L-erythro-4-Hydroxyglutamate <=> L-1-Pyrroline-3-hydroxy-5-carboxylate. L-1-Pyrroline-3-hydroxy-5-carboxylate + NADP+ + 2 H2O <=> L-erythro-4-Hydroxyglutamate + NADPH + H+ (R04445, EC 1.2.1.88). Catalysed by RHH-type transcriptional regulator, proline utilization regulon repressor / proline dehydrogenase / delta 1-pyrroline-5-carboxylate dehydrogenase: AW25_877.
- L-erythro-4-Hydroxyglutamate <=> L-4-Hydroxyglutamate semialdehyde. L-erythro-4-Hydroxyglutamate + NADH + H+ <=> L-4-Hydroxyglutamate semialdehyde + NAD+ + H2O (R05051, EC 1.2.1.88). Catalysed by RHH-type transcriptional regulator, proline utilization regulon repressor / proline dehydrogenase / delta 1-pyrroline-5-carboxylate dehydrogenase: AW25_877.
- Pyridoxine <=> Pyridoxine phosphate. ATP + Pyridoxine <=> ADP + Pyridoxine phosphate (R01909, EC 2.7.1.35). Catalysed by pyridoxine kinase: AW25_1844.
- Glycine <=> L-2-Amino-3-oxobutanoic acid. Acetyl-CoA + Glycine <=> CoA + L-2-Amino-3-oxobutanoic acid (R00371, EC 2.3.1.29). Catalysed by glycine C-acetyltransferase: kbl (AW25_1400).
- L-Threonine <=> L-2-Amino-3-oxobutanoic acid. L-Threonine + NAD+ <=> L-2-Amino-3-oxobutanoic acid + NADH + H+ (R01465, EC 1.1.1.103). Catalysed by threonine 3-dehydrogenase: tdh (AW25_1401).
- Pyruvate <=> (S)-Lactate. (S)-Lactate + 2 Ferricytochrome c <=> Pyruvate + 2 Ferrocytochrome c + 2 H+ (R00196, EC 1.1.2.3). Catalysed by L-lactate dehydrogenase (cytochrome): AW25_1020, AW25_1829.
- Acetate <=> Acetyl adenylate. ATP + Acetate <=> Diphosphate + Acetyl adenylate (R00316, EC 6.2.1.1). Catalysed by acetyl-CoA synthetase: acs.
- Acetyl adenylate <=> Acetyl-CoA. Acetyl adenylate + CoA <=> AMP + Acetyl-CoA (R00236, EC 6.2.1.1). Catalysed by acetyl-CoA synthetase: acs.
- Pyruvate <=> Acetyl-CoA. Pyruvate + CoA + NAD+ <=> Acetyl-CoA + CO2 + NADH + H+ (R00209, EC 1.2.1.104). Catalysed by pyruvate dehydrogenase E1 component: aceE (AW25_507); dihydrolipoyl dehydrogenase: lpdA; pyruvate dehydrogenase E2 component (dihydrolipoyllysine-residue acetyltransferase): aceF (AW25_508).
- Pyruvate <=> (R)-Lactate. (R)-Lactate + Acceptor <=> Pyruvate + Reduced acceptor (R00297, EC 1.1.99.6). Catalysed by D-lactate dehydrogenase: AW25_1021, AW25_864.
- Pyruvate <=> (R)-Lactate. (R)-Lactate + NAD+ <=> Pyruvate + NADH + H+ (R00704, EC 1.1.1.28). Catalysed by D-lactate dehydrogenase: AW25_229.
- L-Cysteate <=> 3-Sulfopyruvate. L-Cysteate + 2-Oxoglutarate <=> 3-Sulfopyruvate + L-Glutamate (R02433, EC 2.6.1.1). Catalysed by aspartate aminotransferase: AW25_1624, AW25_262, AW25_861.
- D-Alanine <=> D-Alanyl-D-alanine. ATP + 2 D-Alanine <=> ADP + Orthophosphate + D-Alanyl-D-alanine (R01150, EC 6.3.2.4). Catalysed by D-alanine-D-alanine ligase: AW25_39.
- Pyruvate <=> Mercaptopyruvate. Mercaptopyruvate + Thioredoxin <=> Hydrogen sulfide + Pyruvate + Thioredoxin disulfide (R03105, EC 2.8.1.2). Catalysed by thiosulfate/3-mercaptopyruvate sulfurtransferase: AW25_80.
- 3-Sulfinylpyruvate <=> 3-Sulfino-L-alanine. 3-Sulfino-L-alanine + 2-Oxoglutarate <=> 3-Sulfinylpyruvate + L-Glutamate (R02619, EC 2.6.1.1). Catalysed by aspartate aminotransferase: AW25_1624, AW25_262, AW25_861.
- 3-Sulfino-L-alanine <=> Sulfur dioxide. 3-Sulfino-L-alanine <=> L-Alanine + Sulfur dioxide (R00863, EC 4.1.1.12). Catalysed by aspartate 4-decarboxylase: aspD (AW25_1696).
- L-Cysteine + [Enzyme]-cysteine <=> [Enzyme]-S-sulfanylcysteine. [Enzyme]-cysteine + L-Cysteine <=> [Enzyme]-S-sulfanylcysteine + L-Alanine (R07460, EC 2.8.1.7). Catalysed by cysteine desulfurase: AW25_761.
- 3-Sulfino-L-alanine <=> Hypotaurine. 3-Sulfino-L-alanine <=> Hypotaurine + CO2 (R02466, EC 4.1.1.15). Catalysed by glutamate decarboxylase: AW25_287.
- Taurine <=> L-Cysteate. L-Cysteate <=> Taurine + CO2 (R01682, EC 4.1.1.15). Catalysed by glutamate decarboxylase: AW25_287.
- Mercaptopyruvate <=> L-Cysteine. L-Cysteine + 2-Oxoglutarate <=> Mercaptopyruvate + Glutamate (R00896, EC 2.6.1.1). Catalysed by aspartate aminotransferase: AW25_1624, AW25_262, AW25_861.
- Methylglyoxal <=> Hydroxyacetone. Methylglyoxal + NADPH + H+ <=> Hydroxyacetone + NADP+ (R02528, EC 1.1.1.-). Catalysed by NADP-dependent alcohol dehydrogenase: AW25_1022.
- Phosphoenolpyruvate <=> Pyruvate. Nucleoside triphosphate + Pyruvate <=> NDP + Phosphoenolpyruvate (R02320, EC 2.7.1.40). Catalysed by pyruvate kinase: pyk.
- Oxaloacetate <=> L-Aspartate. L-Aspartate + H2O + Oxygen <=> Oxaloacetate + Ammonia + Hydrogen peroxide (R00357, EC 1.4.3.16). Catalysed by L-aspartate oxidase: nadB.
- 2-Oxoglutarate <=> Succinyl-CoA. 2-Oxoglutarate + CoA + NAD+ <=> Succinyl-CoA + CO2 + NADH + H+ (R08549, EC 1.2.1.105). Catalysed by 2-oxoglutarate dehydrogenase E1 component: sucA; dihydrolipoyl dehydrogenase: lpdA; 2-oxoglutarate dehydrogenase E2 component (dihydrolipoamide succinyltransferase): sucB.
- D-Glutamate <=> D-Glutamine. D-Glutamine + H2O <=> D-Glutamate + Ammonia (R01579, EC 3.5.1.2). Catalysed by glutaminase: glsA.
- L-Phenylalanine <=> 2-Phenylacetamide. L-Phenylalanine + Oxygen <=> 2-Phenylacetamide + CO2 (R00698, EC 1.11.1.21). Catalysed by catalase-peroxidase: katG (AW25_1393).
- 4-Coumaryl alcohol <=> p-Hydroxyphenyl lignin (R04007, EC 1.11.1.21). Catalysed by catalase-peroxidase: katG.
- Coniferyl alcohol <=> Guaiacyl lignin (R02596, EC 1.11.1.21). Catalysed by catalase-peroxidase: katG.
- Sinapyl alcohol <=> Syringyl lignin (R03919, EC 1.11.1.21). Catalysed by catalase-peroxidase: katG.
- Itaconate <=> Itaconyl-CoA. ATP + Itaconate + CoA <=> ADP + Orthophosphate + Itaconyl-CoA (R02404, EC 6.2.1.5). Catalysed by succinyl-CoA synthetase alpha subunit: sucD; succinyl-CoA synthetase beta subunit: sucC.
- GTP <=> Guanosine 3'-diphosphate 5'-triphosphate. ATP + GTP <=> AMP + Guanosine 3'-diphosphate 5'-triphosphate (R00429, EC 2.7.6.5). Catalysed by GTP pyrophosphokinase: AW25_482; GTP diphosphokinase / guanosine-3',5'-bis(diphosphate) 3'-diphosphatase: AW25_809.
- Guanosine 3'-diphosphate 5'-triphosphate <=> Guanosine 3',5'-bis(diphosphate). Guanosine 3'-diphosphate 5'-triphosphate + H2O <=> Guanosine 3',5'-bis(diphosphate) + Orthophosphate (R03409, EC 3.6.1.11, 3.6.1.40). Catalysed by exopolyphosphatase / guanosine-5'-triphosphate,3'-diphosphate pyrophosphatase: AW25_588.
- Guanosine 3',5'-bis(diphosphate) <=> GDP. Guanosine 3',5'-bis(diphosphate) + H2O <=> GDP + Diphosphate (R00336, EC 3.1.7.2). Catalysed by GTP diphosphokinase / guanosine-3',5'-bis(diphosphate) 3'-diphosphatase: AW25_809.
- GDP <=> GTP. GTP + Pyruvate <=> GDP + Phosphoenolpyruvate (R00430, EC 2.7.1.40). Catalysed by pyruvate kinase: pyk.
- Guanine <=> GMP. GMP + Diphosphate <=> Guanine + 5-Phospho-alpha-D-ribose 1-diphosphate (R01229, EC 2.4.2.8). Catalysed by hypoxanthine phosphoribosyltransferase: hpt (AW25_21).
- Xanthine <=> Xanthosine 5'-phosphate. Xanthosine 5'-phosphate + Diphosphate <=> Xanthine + 5-Phospho-alpha-D-ribose 1-diphosphate (R02142, EC 2.4.2.8). Catalysed by hypoxanthine phosphoribosyltransferase: hpt.
- Xanthosine <=> Xanthine. Xanthosine + Orthophosphate <=> Xanthine + alpha-D-Ribose 1-phosphate (R02297, EC 2.4.2.1). Catalysed by purine-nucleoside phosphorylase: deoD.
- dGTP <=> dGMP. dGTP + H2O <=> dGMP + Diphosphate (R01855, EC 3.6.1.-). Catalysed by XTP/dITP diphosphohydrolase: rdgB (AW25_533).
- dGTP <=> Deoxyguanosine. dGTP + H2O <=> Deoxyguanosine + Triphosphate (R01856, EC 3.1.5.1). Catalysed by dGTPase: dgt (AW25_1395).
- Deoxyguanosine <=> Guanine. Deoxyguanosine + Orthophosphate <=> Guanine + 2-Deoxy-D-ribose 1-phosphate (R01969, EC 2.4.2.1). Catalysed by purine-nucleoside phosphorylase: deoD.
- Dihydrofolate <=> Folate. Dihydrofolate + NAD+ <=> Folate + NADH + H+ (R02235, EC 1.5.1.3). Catalysed by dihydrofolate reductase: dfrA.
- Folate <=> Tetrahydrofolate. Tetrahydrofolate + 2 NAD+ <=> Folate + 2 NADH + 2 H+ (R00937, EC 1.5.1.3). Catalysed by dihydrofolate reductase: dfrA.
- Tetrahydrofolate <=> 10-Formyltetrahydrofolate. 10-Formyltetrahydrofolate + H2O <=> Formate + Tetrahydrofolate (R00944, EC 3.5.1.10). Catalysed by formyltetrahydrofolate deformylase: purU (AW25_1397).
- Folinic acid <=> 5,10-Methenyltetrahydrofolate. ATP + Folinic acid + H+ <=> ADP + Orthophosphate + 5,10-Methenyltetrahydrofolate (R02301, EC 6.3.3.2). Catalysed by 5-formyltetrahydrofolate cyclo-ligase: AW25_767.
- Tetrahydrofolate <=> 10-Formyltetrahydrofolate. L-Methionyl-tRNA + 10-Formyltetrahydrofolate <=> Tetrahydrofolate + N-Formylmethionyl-tRNA (R03940, EC 2.1.2.9). Catalysed by methionyl-tRNA formyltransferase: fmt (AW25_1216).
- Tetrahydrofolate <=> 5,10-Methenyltetrahydrofolate. 5'-Phosphoribosylglycinamide + 5,10-Methenyltetrahydrofolate + H2O <=> 5'-Phosphoribosyl-N-formylglycinamide + Tetrahydrofolate (R04326, EC 2.1.2.2). Catalysed by phosphoribosylglycinamide formyltransferase 1: purN.
- Folate <=> Tetrahydrofolate. Tetrahydrofolate + 2 NADP+ <=> Folate + 2 NADPH + 2 H+ (R00940, EC 1.5.1.3). Catalysed by dihydrofolate reductase: dfrA.
- Dihydrofolate <=> Folate. Dihydrofolate + NADP+ <=> Folate + NADPH + H+ (R02236, EC 1.5.1.3). Catalysed by dihydrofolate reductase: dfrA.
- Thiosulfate <=> Sulfite. Thiosulfate + Cyanide ion <=> Sulfite + Thiocyanate (R01931, EC 2.8.1.1). Catalysed by thiosulfate/3-mercaptopyruvate sulfurtransferase: AW25_80.
- P1,P4-Bis(5'-adenosyl)tetraphosphate <=> ADP. P1,P4-Bis(5'-adenosyl)tetraphosphate + H2O <=> 2 ADP (R00125, EC 3.6.1.41). Catalysed by bis(5'-nucleosyl)-tetraphosphatase (symmetrical): apaH (AW25_1468).
- Adenosine <=> Adenine. Adenosine + Orthophosphate <=> Adenine + alpha-D-Ribose 1-phosphate (R01561, EC 2.4.2.1). Catalysed by purine-nucleoside phosphorylase: deoD; purine-nucleoside/S-methyl-5'-thioadenosine phosphorylase / adenosine deaminase: AW25_933.
- AMP <=> Adenine. AMP + Diphosphate <=> Adenine + 5-Phospho-alpha-D-ribose 1-diphosphate (R00190, EC 2.4.2.7). Catalysed by adenine phosphoribosyltransferase: apt (AW25_356).
- dATP <=> dADP. dATP + Pyruvate <=> dADP + Phosphoenolpyruvate (R01138, EC 2.7.1.40). Catalysed by pyruvate kinase: pyk.
- dADP <=> dAMP. ATP + dAMP <=> ADP + dADP (R01547, EC 2.7.4.3). Catalysed by adenylate kinase: adk.
- Deoxyadenosine <=> Deoxyinosine. Deoxyadenosine + H2O <=> Deoxyinosine + Ammonia (R02556, EC 3.5.4.4). Catalysed by adenosine deaminase: AW25_1328.
- Deoxyadenosine <=> Adenine. Deoxyadenosine + Orthophosphate <=> Adenine + 2-Deoxy-D-ribose 1-phosphate (R02557, EC 2.4.2.1). Catalysed by purine-nucleoside phosphorylase: deoD.
- 1-(5'-Phosphoribosyl)-5-amino-4-imidazolecarboxamide <=> 5-Amino-4-imidazolecarboxyamide. 1-(5'-Phosphoribosyl)-5-amino-4-imidazolecarboxamide + Diphosphate <=> 5-Amino-4-imidazolecarboxyamide + 5-Phospho-alpha-D-ribose 1-diphosphate (R04378, EC 2.4.2.7). Catalysed by adenine phosphoribosyltransferase: apt.
- Hypoxanthine <=> Deoxyinosine. Deoxyinosine + Orthophosphate <=> Hypoxanthine + 2-Deoxy-D-ribose 1-phosphate (R02748, EC 2.4.2.1). Catalysed by purine-nucleoside phosphorylase: deoD.
- IMP <=> Hypoxanthine. IMP + Diphosphate <=> Hypoxanthine + 5-Phospho-alpha-D-ribose 1-diphosphate (R01132, EC 2.4.2.8). Catalysed by hypoxanthine phosphoribosyltransferase: hpt.
- Dimethylallyl diphosphate <=> tRNA containing 6-isopentenyladenosine. Dimethylallyl diphosphate + tRNA adenine <=> Diphosphate + tRNA containing 6-isopentenyladenosine (R01122, EC 2.5.1.75). Catalysed by tRNA dimethylallyltransferase: miaA (AW25_956).
- D-Fructose <=> D-Fructose 6-phosphate. ATP + D-Fructose <=> ADP + D-Fructose 6-phosphate (R00760, EC 2.7.1.4). Catalysed by fructokinase: AW25_1379.
- D-Fructose 1-phosphate <=> Glycerone phosphate. D-Fructose 1-phosphate <=> Glycerone phosphate + D-Glyceraldehyde (R02568, EC 4.1.2.13). Catalysed by fructose-bisphosphate aldolase, class II: fba.
- alpha-D-Glucose <=> beta-D-Glucose (R01602, EC 5.1.3.3). Catalysed by aldose 1-epimerase: AW25_881.
- beta-D-Glucose <=> beta-D-Glucose 6-phosphate. ATP + beta-D-Glucose <=> ADP + beta-D-Glucose 6-phosphate (R01600, EC 2.7.1.2). Catalysed by glucokinase: glk; glucokinase: AW25_1209, AW25_1409, AW25_1410.
- Cytidine <=> Uridine. Cytidine + H2O <=> Uridine + Ammonia (R01878, EC 3.5.4.5). Catalysed by cytidine deaminase: cdd (AW25_1374).
- CMP <=> Cytidine. ATP + Cytidine <=> ADP + CMP (R00513, EC 2.7.1.48). Catalysed by uridine kinase: udk (AW25_1415).
- CMP <=> Cytidine. UTP + Cytidine <=> UDP + CMP (R00516). Catalysed by uridine kinase: udk.
- CMP <=> Cytidine. GTP + Cytidine <=> GDP + CMP (R00517, EC 2.7.1.48). Catalysed by uridine kinase: udk.
- CMP <=> Cytidine. dATP + Cytidine <=> dADP + CMP (R01548). Catalysed by uridine kinase: udk.
- CMP <=> Cytidine. dGTP + Cytidine <=> dGDP + CMP (R02091). Catalysed by uridine kinase: udk.
- CMP <=> Cytidine. dCTP + Cytidine <=> dCDP + CMP (R02371). Catalysed by uridine kinase: udk.
- CMP <=> Cytidine. dUTP + Cytidine <=> dUDP + CMP (R02372). Catalysed by uridine kinase: udk.
- CDP <=> CMP. ATP + CMP <=> ADP + CDP (R00512, EC 2.7.4.25). Catalysed by CMP/dCMP kinase: cmk (AW25_1056).
- dCTP <=> dUTP. dCTP + H2O <=> dUTP + Ammonia (R02325, EC 3.5.4.13). Catalysed by dCTP deaminase: dcd (AW25_1145).
- dUDP <=> dUMP. ATP + dUMP <=> ADP + dUDP (R02098, EC 2.7.4.9). Catalysed by dTMP kinase: tmk.
- L-Serine <=> Dehydroalanine. L-Serine <=> Dehydroalanine + H2O (R00590, EC 4.3.1.17). Catalysed by L-serine dehydratase: AW25_1271.
- L-Serine <=> 5,10-Methylenetetrahydromethanopterin. L-Serine + 5,6,7,8-Tetrahydromethanopterin <=> 5,10-Methylenetetrahydromethanopterin + Glycine + H2O (R09099, EC 2.1.2.1). Catalysed by glycine hydroxymethyltransferase: AW25_747.
- Chitin <=> N-Acetyl-D-glucosamine. Chitin + H2O <=> N-Acetyl-D-glucosamine + Chitin (R01206, EC 3.2.1.14). Catalysed by chitinase: AW25_1399, AW25_242.
- Chitin <=> Chitobiose. Chitin + H2O <=> Chitobiose + Chitin (R02334, EC 3.2.1.14). Catalysed by chitinase: AW25_1399, AW25_242.
- Chitobiose <=> N-Acetyl-D-glucosamine. Chitobiose + H2O <=> 2 N-Acetyl-D-glucosamine (R00022, EC 3.2.1.52). Catalysed by beta-N-acetylhexosaminidase: AW25_1213, AW25_527.
- Uroporphyrinogen I <=> Coproporphyrinogen I. Uroporphyrinogen I <=> Coproporphyrinogen I + 4 CO2 (R04972, EC 4.1.1.37). Catalysed by uroporphyrinogen decarboxylase: hemE.
- Heme <=> Heme O. Heme + H2O + trans,trans-Farnesyl diphosphate <=> Heme O + Diphosphate (R07411, EC 2.5.1.141). Catalysed by heme o synthase: cyoE (AW25_1847).
- Hydroxyproline <=> L-1-Pyrroline-3-hydroxy-5-carboxylate. Hydroxyproline + NAD+ <=> L-1-Pyrroline-3-hydroxy-5-carboxylate + NADH + H+ (R03291, EC 1.5.1.2). Catalysed by pyrroline-5-carboxylate reductase: proC.
- Hydroxyproline <=> L-1-Pyrroline-3-hydroxy-5-carboxylate. Hydroxyproline + NADP+ <=> L-1-Pyrroline-3-hydroxy-5-carboxylate + NADPH + H+ (R03293, EC 1.5.1.2). Catalysed by pyrroline-5-carboxylate reductase: proC.
- alpha-D-Ribose 1-phosphate <=> D-Ribose 5-phosphate (R01057, EC 5.4.2.2, 5.4.2.7). Catalysed by phosphoglucomutase: pgm; phosphopentomutase: deoB (AW25_395).
- UMP <=> Uracil. UMP + Diphosphate <=> Uracil + 5-Phospho-alpha-D-ribose 1-diphosphate (R00966, EC 2.4.2.9). Catalysed by uracil phosphoribosyltransferase: upp (AW25_1398).
- UMP <=> Uridine. UTP + Uridine <=> UDP + UMP (R00967). Catalysed by uridine kinase: udk.
- UMP <=> Uridine. GTP + Uridine <=> GDP + UMP (R00968, EC 2.7.1.48). Catalysed by uridine kinase: udk.
- UMP <=> Uridine. ITP + Uridine <=> IDP + UMP (R00970). Catalysed by uridine kinase: udk.
- UMP <=> Uridine. dGTP + Uridine <=> dGDP + UMP (R01880). Catalysed by uridine kinase: udk.
- UMP <=> Uridine. dTTP + Uridine <=> dTDP + UMP (R02097). Catalysed by uridine kinase: udk.
- UMP <=> Uridine. dCTP + Uridine <=> dCDP + UMP (R02327). Catalysed by uridine kinase: udk.
- UMP <=> Uridine. dUTP + Uridine <=> dUDP + UMP (R02332). Catalysed by uridine kinase: udk.
- Riboflavin <=> FMN. FMN + H2O <=> Riboflavin + Orthophosphate (R00548, EC 3.1.3.2). Catalysed by lysosomal acid phosphatase: AW25_180.
- Thiamin diphosphate <=> Thiamin monophosphate. Thiamin diphosphate + H2O <=> Thiamin monophosphate + Orthophosphate (R00615, EC 3.6.1.-). Catalysed by ribosome biogenesis GTPase / thiamine phosphate phosphatase: rsgA.
- Thiamin diphosphate <=> Thiamin triphosphate. Thiamin diphosphate + ADP <=> Thiamin triphosphate + AMP (R11319, EC 2.7.4.3). Catalysed by adenylate kinase: adk.
- 1-Phosphatidyl-D-myo-inositol <=> Inositol 1-phosphate. 1-Phosphatidyl-D-myo-inositol + H2O <=> Inositol 1-phosphate + 1,2-Diacyl-sn-glycerol (R03332, EC 3.1.4.3). Catalysed by phospholipase C: AW25_111.
- Inositol 1-phosphate <=> myo-Inositol. Inositol 1-phosphate + H2O <=> myo-Inositol + Orthophosphate (R01185, EC 3.1.3.25). Catalysed by myo-inositol-1(or 4)-monophosphatase: AW25_657.
- Menaquinone <=> Menaquinol. Menaquinone + H+ + NADH <=> Menaquinol + NAD+ (R02964, EC 1.6.5.2). Catalysed by NAD(P)H dehydrogenase (quinone): wrbA (AW25_14), AW25_726.
